Reactions with no subsystem in Escherichia coli str. K-12 substr. MG1655 (part 53 of 92)
Subsystem of iML1515_TRBA (SchubertP/DeleteriousGenes), a genome-scale metabolic model of Escherichia coli str. K-12 substr. MG1655. It holds 7191 reactions and 153 genes.

reaction | equation | compartment | EC | gene rule | PMID
production reaction for b1605 (µmol) | 0.001 N-Formylmethionyl-tRNA [cytosol] + 0.921 GTP [cytosol] + 1.383 H2O [cytosol] + 0.056 L-Alanyl-tRNA(Ala) [cytosol] + 0.006 L-Cysteinyl-tRNA(Cys) [cytosol] + 0.008 L-Aspartyl-tRNA(Asp) [cytosol] + 0.014 L-Glutamyl-tRNA(Glu) [cytosol] + 0.021 L-Phenylalanyl-tRNA(Phe) [cytosol] + 0.039 Glycyl-tRNA(Gly) [cytosol] + 0.006 L-Histidyl-tRNA(His) [cytosol] + 0.031 L-Isoleucyl-tRNA(Ile) [cytosol] + 0.012 L-Lysine-tRNA (Lys) [cytosol] + 0.079 L-Leucyl-tRNA(Leu) [cytosol] + 0.018 L-Methionyl-tRNA (Met) [cytosol] + 0.012 L-Asparaginyl-tRNA(Asn) [cytosol] + 0.017 L-Prolyl-tRNA(Pro) [cytosol] + 0.008 L-Glutaminyl-tRNA(Gln) [cytosol] + 0.015 L-Arginyl-tRNA(Arg) [cytosol] + 0.025 L-Seryl-tRNA(Ser) [cytosol] + 0.025 L-Threonyl-tRNA(Thr) [cytosol] + 0.044 L-Valyl-tRNA(Val) [cytosol] + 0.013 L-Tryptophanyl-tRNA(Trp) [cytosol] + 0.011 L-Tyrosyl-tRNA(Tyr) [cytosol] + 0.46 ATP [cytosol] → 0.019 TRNA(Met) [cytosol] + 0.001 L-Methionine [cytosol] + 0.001 Formate [cytosol] + 0.921 GDP [cytosol] + 1.381 Phosphate [cytosol] + 1.842 H+ [cytosol] + 0.056 TRNA(Ala) [cytosol] + 0.006 TRNA(Cys) [cytosol] + 0.008 TRNA(Asp) [cytosol] + 0.014 TRNA (Glu) [cytosol] + 0.021 TRNA(Phe) [cytosol] + 0.039 TRNA(Gly) [cytosol] + 0.006 TRNA(His) [cytosol] + 0.031 TRNA(Ile) [cytosol] + 0.012 TRNA(Lys) [cytosol] + 0.079 TRNA(Leu) [cytosol] + 0.012 TRNA Asn C10H17O10PR2 [cytosol] + 0.017 TRNA(Pro) [cytosol] + 0.008 TRNA(Gln) [cytosol] + 0.015 TRNA(Arg) [cytosol] + 0.025 TRNA(Ser) [cytosol] + 0.025 TRNA(Thr) [cytosol] + 0.044 TRNA(Val) [cytosol] + 0.013 TRNA(Trp) [cytosol] + 0.011 TRNA(Tyr) [cytosol] + 0.46 capacity pm_translation [cytosol] + 0.46 ADP [cytosol] + 0.046 capacity pm_folding [cytosol] + macromolecule b1605 (P0AAE5) [inner membrane] | several | - | - | -
production reaction for b1606 (µmol) | 0.001 N-Formylmethionyl-tRNA + 0.481 GTP + 0.723 H2O + 0.029 L-Alanyl-tRNA(Ala) + 0.003 L-Cysteinyl-tRNA(Cys) + 0.014 L-Aspartyl-tRNA(Asp) + 0.009 L-Glutamyl-tRNA(Glu) + 0.008 L-Phenylalanyl-tRNA(Phe) + 0.017 Glycyl-tRNA(Gly) + 0.012 L-Histidyl-tRNA(His) + 0.016 L-Isoleucyl-tRNA(Ile) + 0.011 L-Lysine-tRNA (Lys) + 0.026 L-Leucyl-tRNA(Leu) + 0.007 L-Methionyl-tRNA (Met) + 0.01 L-Asparaginyl-tRNA(Asn) + 0.011 L-Prolyl-tRNA(Pro) + 0.008 L-Glutaminyl-tRNA(Gln) + 0.013 L-Arginyl-tRNA(Arg) + 0.013 L-Seryl-tRNA(Ser) + 0.011 L-Threonyl-tRNA(Thr) + 0.013 L-Valyl-tRNA(Val) + 0.002 L-Tryptophanyl-tRNA(Trp) + 0.007 L-Tyrosyl-tRNA(Tyr) + 0.24 ATP → 0.008 TRNA(Met) + 0.001 L-Methionine + 0.001 Formate + 0.481 GDP + 0.721 Phosphate + 0.962 H+ + 0.029 TRNA(Ala) + 0.003 TRNA(Cys) + 0.014 TRNA(Asp) + 0.009 TRNA (Glu) + 0.008 TRNA(Phe) + 0.017 TRNA(Gly) + 0.012 TRNA(His) + 0.016 TRNA(Ile) + 0.011 TRNA(Lys) + 0.026 TRNA(Leu) + 0.01 TRNA Asn C10H17O10PR2 + 0.011 TRNA(Pro) + 0.008 TRNA(Gln) + 0.013 TRNA(Arg) + 0.013 TRNA(Ser) + 0.011 TRNA(Thr) + 0.013 TRNA(Val) + 0.002 TRNA(Trp) + 0.007 TRNA(Tyr) + 0.24 capacity pm_translation + 0.24 ADP + 0.024 capacity pm_folding + macromolecule b1606 (P0AFS3) | cytosol | - | - | -
production reaction for b1611 (µmol) | 0.001 N-Formylmethionyl-tRNA + 0.935 GTP + 1.404 H2O + 0.057 L-Alanyl-tRNA(Ala) + 0.007 L-Cysteinyl-tRNA(Cys) + 0.019 L-Aspartyl-tRNA(Asp) + 0.033 L-Glutamyl-tRNA(Glu) + 0.011 L-Phenylalanyl-tRNA(Phe) + 0.034 Glycyl-tRNA(Gly) + 0.015 L-Histidyl-tRNA(His) + 0.022 L-Isoleucyl-tRNA(Ile) + 0.024 L-Lysine-tRNA (Lys) + 0.052 L-Leucyl-tRNA(Leu) + 0.018 L-Methionyl-tRNA (Met) + 0.026 L-Asparaginyl-tRNA(Asn) + 0.019 L-Prolyl-tRNA(Pro) + 0.018 L-Glutaminyl-tRNA(Gln) + 0.021 L-Arginyl-tRNA(Arg) + 0.028 L-Seryl-tRNA(Ser) + 0.025 L-Threonyl-tRNA(Thr) + 0.029 L-Valyl-tRNA(Val) + 0.005 L-Tryptophanyl-tRNA(Trp) + 0.004 L-Tyrosyl-tRNA(Tyr) + 0.467 ATP → 0.019 TRNA(Met) + 0.001 L-Methionine + 0.001 Formate + 0.935 GDP + 1.402 Phosphate + 1.87 H+ + 0.057 TRNA(Ala) + 0.007 TRNA(Cys) + 0.019 TRNA(Asp) + 0.033 TRNA (Glu) + 0.011 TRNA(Phe) + 0.034 TRNA(Gly) + 0.015 TRNA(His) + 0.022 TRNA(Ile) + 0.024 TRNA(Lys) + 0.052 TRNA(Leu) + 0.026 TRNA Asn C10H17O10PR2 + 0.019 TRNA(Pro) + 0.018 TRNA(Gln) + 0.021 TRNA(Arg) + 0.028 TRNA(Ser) + 0.025 TRNA(Thr) + 0.029 TRNA(Val) + 0.005 TRNA(Trp) + 0.004 TRNA(Tyr) + 0.467 capacity pm_translation + 0.467 ADP + 0.0467 capacity pm_folding + macromolecule b1611 (P05042) | cytosol | - | - | -
production reaction for b1612 (µmol) | 0.001 N-Formylmethionyl-tRNA + 1.097 GTP + 1.647 H2O + 0.052 L-Alanyl-tRNA(Ala) + 0.009 L-Cysteinyl-tRNA(Cys) + 0.029 L-Aspartyl-tRNA(Asp) + 0.038 L-Glutamyl-tRNA(Glu) + 0.016 L-Phenylalanyl-tRNA(Phe) + 0.051 Glycyl-tRNA(Gly) + 0.012 L-Histidyl-tRNA(His) + 0.031 L-Isoleucyl-tRNA(Ile) + 0.038 L-Lysine-tRNA (Lys) + 0.051 L-Leucyl-tRNA(Leu) + 0.011 L-Methionyl-tRNA (Met) + 0.021 L-Asparaginyl-tRNA(Asn) + 0.027 L-Prolyl-tRNA(Pro) + 0.029 L-Glutaminyl-tRNA(Gln) + 0.023 L-Arginyl-tRNA(Arg) + 0.025 L-Seryl-tRNA(Ser) + 0.027 L-Threonyl-tRNA(Thr) + 0.029 L-Valyl-tRNA(Val) + 0.003 L-Tryptophanyl-tRNA(Trp) + 0.026 L-Tyrosyl-tRNA(Tyr) + 0.001 [4Fe-4S] iron-sulfur cluster + 0.548 ATP → 0.012 TRNA(Met) + 0.001 L-Methionine + 0.001 Formate + 1.097 GDP + 1.645 Phosphate + 2.194 H+ + 0.052 TRNA(Ala) + 0.009 TRNA(Cys) + 0.029 TRNA(Asp) + 0.038 TRNA (Glu) + 0.016 TRNA(Phe) + 0.051 TRNA(Gly) + 0.012 TRNA(His) + 0.031 TRNA(Ile) + 0.038 TRNA(Lys) + 0.051 TRNA(Leu) + 0.021 TRNA Asn C10H17O10PR2 + 0.027 TRNA(Pro) + 0.029 TRNA(Gln) + 0.023 TRNA(Arg) + 0.025 TRNA(Ser) + 0.027 TRNA(Thr) + 0.029 TRNA(Val) + 0.003 TRNA(Trp) + 0.026 TRNA(Tyr) + 0.548 capacity pm_translation + 0.548 ADP + 0.0548 capacity pm_folding + macromolecule b1612 (P0AC33) | cytosol | - | - | -
production reaction for b1613 (µmol) | 0.001 N-Formylmethionyl-tRNA + 0.783 GTP + 1.176 H2O + 0.045 L-Alanyl-tRNA(Ala) + 0.002 L-Cysteinyl-tRNA(Cys) + 0.016 L-Aspartyl-tRNA(Asp) + 0.029 L-Glutamyl-tRNA(Glu) + 0.02 L-Phenylalanyl-tRNA(Phe) + 0.021 Glycyl-tRNA(Gly) + 0.009 L-Histidyl-tRNA(His) + 0.017 L-Isoleucyl-tRNA(Ile) + 0.022 L-Lysine-tRNA (Lys) + 0.047 L-Leucyl-tRNA(Leu) + 0.009 L-Methionyl-tRNA (Met) + 0.019 L-Asparaginyl-tRNA(Asn) + 0.026 L-Prolyl-tRNA(Pro) + 0.022 L-Glutaminyl-tRNA(Gln) + 0.011 L-Arginyl-tRNA(Arg) + 0.03 L-Seryl-tRNA(Ser) + 0.012 L-Threonyl-tRNA(Thr) + 0.023 L-Valyl-tRNA(Val) + 0.004 L-Tryptophanyl-tRNA(Trp) + 0.007 L-Tyrosyl-tRNA(Tyr) + 0.001 Zinc + 0.391 ATP → 0.01 TRNA(Met) + 0.001 L-Methionine + 0.001 Formate + 0.783 GDP + 1.174 Phosphate + 1.566 H+ + 0.045 TRNA(Ala) + 0.002 TRNA(Cys) + 0.016 TRNA(Asp) + 0.029 TRNA (Glu) + 0.02 TRNA(Phe) + 0.021 TRNA(Gly) + 0.009 TRNA(His) + 0.017 TRNA(Ile) + 0.022 TRNA(Lys) + 0.047 TRNA(Leu) + 0.019 TRNA Asn C10H17O10PR2 + 0.026 TRNA(Pro) + 0.022 TRNA(Gln) + 0.011 TRNA(Arg) + 0.03 TRNA(Ser) + 0.012 TRNA(Thr) + 0.023 TRNA(Val) + 0.004 TRNA(Trp) + 0.007 TRNA(Tyr) + 0.391 capacity pm_translation + 0.391 ADP + 0.0391 capacity pm_folding + macromolecule b1613 (P00946) | cytosol | - | - | -
production reaction for b1616 (µmol) | 0.001 N-Formylmethionyl-tRNA [cytosol] + 0.915 GTP [cytosol] + 1.374 H2O [cytosol] + 0.043 L-Alanyl-tRNA(Ala) [cytosol] + 0.008 L-Cysteinyl-tRNA(Cys) [cytosol] + 0.011 L-Aspartyl-tRNA(Asp) [cytosol] + 0.01 L-Glutamyl-tRNA(Glu) [cytosol] + 0.03 L-Phenylalanyl-tRNA(Phe) [cytosol] + 0.037 Glycyl-tRNA(Gly) [cytosol] + 0.002 L-Histidyl-tRNA(His) [cytosol] + 0.031 L-Isoleucyl-tRNA(Ile) [cytosol] + 0.013 L-Lysine-tRNA (Lys) [cytosol] + 0.057 L-Leucyl-tRNA(Leu) [cytosol] + 0.014 L-Methionyl-tRNA (Met) [cytosol] + 0.015 L-Asparaginyl-tRNA(Asn) [cytosol] + 0.015 L-Prolyl-tRNA(Pro) [cytosol] + 0.015 L-Glutaminyl-tRNA(Gln) [cytosol] + 0.018 L-Arginyl-tRNA(Arg) [cytosol] + 0.032 L-Seryl-tRNA(Ser) [cytosol] + 0.029 L-Threonyl-tRNA(Thr) [cytosol] + 0.05 L-Valyl-tRNA(Val) [cytosol] + 0.009 L-Tryptophanyl-tRNA(Trp) [cytosol] + 0.018 L-Tyrosyl-tRNA(Tyr) [cytosol] + 0.457 ATP [cytosol] → 0.015 TRNA(Met) [cytosol] + 0.001 L-Methionine [cytosol] + 0.001 Formate [cytosol] + 0.915 GDP [cytosol] + 1.372 Phosphate [cytosol] + 1.83 H+ [cytosol] + 0.043 TRNA(Ala) [cytosol] + 0.008 TRNA(Cys) [cytosol] + 0.011 TRNA(Asp) [cytosol] + 0.01 TRNA (Glu) [cytosol] + 0.03 TRNA(Phe) [cytosol] + 0.037 TRNA(Gly) [cytosol] + 0.002 TRNA(His) [cytosol] + 0.031 TRNA(Ile) [cytosol] + 0.013 TRNA(Lys) [cytosol] + 0.057 TRNA(Leu) [cytosol] + 0.015 TRNA Asn C10H17O10PR2 [cytosol] + 0.015 TRNA(Pro) [cytosol] + 0.015 TRNA(Gln) [cytosol] + 0.018 TRNA(Arg) [cytosol] + 0.032 TRNA(Ser) [cytosol] + 0.029 TRNA(Thr) [cytosol] + 0.05 TRNA(Val) [cytosol] + 0.009 TRNA(Trp) [cytosol] + 0.018 TRNA(Tyr) [cytosol] + 0.457 capacity pm_translation [cytosol] + 0.457 ADP [cytosol] + 0.0457 capacity pm_folding [cytosol] + macromolecule b1616 (P0CE44) [inner membrane] | several | - | - | -
production reaction for b1617 (µmol) | 0.001 N-Formylmethionyl-tRNA + 1.207 GTP + 1.812 H2O + 0.046 L-Alanyl-tRNA(Ala) + 0.009 L-Cysteinyl-tRNA(Cys) + 0.04 L-Aspartyl-tRNA(Asp) + 0.04 L-Glutamyl-tRNA(Glu) + 0.025 L-Phenylalanyl-tRNA(Phe) + 0.046 Glycyl-tRNA(Gly) + 0.019 L-Histidyl-tRNA(His) + 0.029 L-Isoleucyl-tRNA(Ile) + 0.027 L-Lysine-tRNA (Lys) + 0.04 L-Leucyl-tRNA(Leu) + 0.013 L-Methionyl-tRNA (Met) + 0.028 L-Asparaginyl-tRNA(Asn) + 0.024 L-Prolyl-tRNA(Pro) + 0.032 L-Glutaminyl-tRNA(Gln) + 0.029 L-Arginyl-tRNA(Arg) + 0.025 L-Seryl-tRNA(Ser) + 0.035 L-Threonyl-tRNA(Thr) + 0.053 L-Valyl-tRNA(Val) + 0.019 L-Tryptophanyl-tRNA(Trp) + 0.024 L-Tyrosyl-tRNA(Tyr) + 0.603 ATP → 0.014 TRNA(Met) + 0.001 L-Methionine + 0.001 Formate + 1.207 GDP + 1.81 Phosphate + 2.414 H+ + 0.046 TRNA(Ala) + 0.009 TRNA(Cys) + 0.04 TRNA(Asp) + 0.04 TRNA (Glu) + 0.025 TRNA(Phe) + 0.046 TRNA(Gly) + 0.019 TRNA(His) + 0.029 TRNA(Ile) + 0.027 TRNA(Lys) + 0.04 TRNA(Leu) + 0.028 TRNA Asn C10H17O10PR2 + 0.024 TRNA(Pro) + 0.032 TRNA(Gln) + 0.029 TRNA(Arg) + 0.025 TRNA(Ser) + 0.035 TRNA(Thr) + 0.053 TRNA(Val) + 0.019 TRNA(Trp) + 0.024 TRNA(Tyr) + 0.603 capacity pm_translation + 0.603 ADP + 0.0603 capacity pm_folding + macromolecule b1617 (P05804) | cytosol | - | - | -
production reaction for b1619 (µmol) | 0.001 N-Formylmethionyl-tRNA + 0.511 GTP + 0.768 H2O + 0.034 L-Alanyl-tRNA(Ala) + 0.004 L-Cysteinyl-tRNA(Cys) + 0.013 L-Aspartyl-tRNA(Asp) + 0.012 L-Glutamyl-tRNA(Glu) + 0.011 L-Phenylalanyl-tRNA(Phe) + 0.024 Glycyl-tRNA(Gly) + 0.004 L-Histidyl-tRNA(His) + 0.021 L-Isoleucyl-tRNA(Ile) + 0.011 L-Lysine-tRNA (Lys) + 0.021 L-Leucyl-tRNA(Leu) + 0.008 L-Methionyl-tRNA (Met) + 0.016 L-Asparaginyl-tRNA(Asn) + 0.009 L-Prolyl-tRNA(Pro) + 0.011 L-Glutaminyl-tRNA(Gln) + 0.008 L-Arginyl-tRNA(Arg) + 0.018 L-Seryl-tRNA(Ser) + 0.011 L-Threonyl-tRNA(Thr) + 0.016 L-Valyl-tRNA(Val) + 0.001 L-Tryptophanyl-tRNA(Trp) + 0.002 L-Tyrosyl-tRNA(Tyr) + 0.255 ATP → 0.009 TRNA(Met) + 0.001 L-Methionine + 0.001 Formate + 0.511 GDP + 0.766 Phosphate + 1.022 H+ + 0.034 TRNA(Ala) + 0.004 TRNA(Cys) + 0.013 TRNA(Asp) + 0.012 TRNA (Glu) + 0.011 TRNA(Phe) + 0.024 TRNA(Gly) + 0.004 TRNA(His) + 0.021 TRNA(Ile) + 0.011 TRNA(Lys) + 0.021 TRNA(Leu) + 0.016 TRNA Asn C10H17O10PR2 + 0.009 TRNA(Pro) + 0.011 TRNA(Gln) + 0.008 TRNA(Arg) + 0.018 TRNA(Ser) + 0.011 TRNA(Thr) + 0.016 TRNA(Val) + 0.001 TRNA(Trp) + 0.002 TRNA(Tyr) + 0.255 capacity pm_translation + 0.255 ADP + 0.0255 capacity pm_folding + macromolecule b1619 (P0AET8) | cytosol | - | - | -
production reaction for b1621 (µmol) | 0.001 N-Formylmethionyl-tRNA [cytosol] + 1.061 GTP [cytosol] + 1.593 H2O [cytosol] + 0.048 L-Alanyl-tRNA(Ala) [cytosol] + 0.007 L-Cysteinyl-tRNA(Cys) [cytosol] + 0.014 L-Aspartyl-tRNA(Asp) [cytosol] + 0.013 L-Glutamyl-tRNA(Glu) [cytosol] + 0.035 L-Phenylalanyl-tRNA(Phe) [cytosol] + 0.056 Glycyl-tRNA(Gly) [cytosol] + 0.013 L-Histidyl-tRNA(His) [cytosol] + 0.045 L-Isoleucyl-tRNA(Ile) [cytosol] + 0.017 L-Lysine-tRNA (Lys) [cytosol] + 0.064 L-Leucyl-tRNA(Leu) [cytosol] + 0.018 L-Methionyl-tRNA (Met) [cytosol] + 0.02 L-Asparaginyl-tRNA(Asn) [cytosol] + 0.024 L-Prolyl-tRNA(Pro) [cytosol] + 0.017 L-Glutaminyl-tRNA(Gln) [cytosol] + 0.015 L-Arginyl-tRNA(Arg) [cytosol] + 0.03 L-Seryl-tRNA(Ser) [cytosol] + 0.03 L-Threonyl-tRNA(Thr) [cytosol] + 0.05 L-Valyl-tRNA(Val) [cytosol] + 0.007 L-Tryptophanyl-tRNA(Trp) [cytosol] + 0.007 L-Tyrosyl-tRNA(Tyr) [cytosol] + 0.53 ATP [cytosol] → 0.019 TRNA(Met) [cytosol] + 0.001 L-Methionine [cytosol] + 0.001 Formate [cytosol] + 1.061 GDP [cytosol] + 1.591 Phosphate [cytosol] + 2.122 H+ [cytosol] + 0.048 TRNA(Ala) [cytosol] + 0.007 TRNA(Cys) [cytosol] + 0.014 TRNA(Asp) [cytosol] + 0.013 TRNA (Glu) [cytosol] + 0.035 TRNA(Phe) [cytosol] + 0.056 TRNA(Gly) [cytosol] + 0.013 TRNA(His) [cytosol] + 0.045 TRNA(Ile) [cytosol] + 0.017 TRNA(Lys) [cytosol] + 0.064 TRNA(Leu) [cytosol] + 0.02 TRNA Asn C10H17O10PR2 [cytosol] + 0.024 TRNA(Pro) [cytosol] + 0.017 TRNA(Gln) [cytosol] + 0.015 TRNA(Arg) [cytosol] + 0.03 TRNA(Ser) [cytosol] + 0.03 TRNA(Thr) [cytosol] + 0.05 TRNA(Val) [cytosol] + 0.007 TRNA(Trp) [cytosol] + 0.007 TRNA(Tyr) [cytosol] + 0.53 capacity pm_translation [cytosol] + 0.53 ADP [cytosol] + 0.053 capacity pm_folding [cytosol] + macromolecule b1621 (P19642) [inner membrane] | several | - | - | -
production reaction for b1622 (µmol) | 0.001 N-Formylmethionyl-tRNA + 0.781 GTP + 1.173 H2O + 0.04 L-Alanyl-tRNA(Ala) + 0.008 L-Cysteinyl-tRNA(Cys) + 0.025 L-Aspartyl-tRNA(Asp) + 0.021 L-Glutamyl-tRNA(Glu) + 0.013 L-Phenylalanyl-tRNA(Phe) + 0.027 Glycyl-tRNA(Gly) + 0.009 L-Histidyl-tRNA(His) + 0.026 L-Isoleucyl-tRNA(Ile) + 0.016 L-Lysine-tRNA (Lys) + 0.035 L-Leucyl-tRNA(Leu) + 0.012 L-Methionyl-tRNA (Met) + 0.014 L-Asparaginyl-tRNA(Asn) + 0.018 L-Prolyl-tRNA(Pro) + 0.015 L-Glutaminyl-tRNA(Gln) + 0.018 L-Arginyl-tRNA(Arg) + 0.023 L-Seryl-tRNA(Ser) + 0.019 L-Threonyl-tRNA(Thr) + 0.023 L-Valyl-tRNA(Val) + 0.013 L-Tryptophanyl-tRNA(Trp) + 0.015 L-Tyrosyl-tRNA(Tyr) + 0.001 Pyridoxal 5'-phosphate + 0.39 ATP → 0.013 TRNA(Met) + 0.001 L-Methionine + 0.001 Formate + 0.781 GDP + 1.171 Phosphate + 1.562 H+ + 0.04 TRNA(Ala) + 0.008 TRNA(Cys) + 0.025 TRNA(Asp) + 0.021 TRNA (Glu) + 0.013 TRNA(Phe) + 0.027 TRNA(Gly) + 0.009 TRNA(His) + 0.026 TRNA(Ile) + 0.016 TRNA(Lys) + 0.035 TRNA(Leu) + 0.014 TRNA Asn C10H17O10PR2 + 0.018 TRNA(Pro) + 0.015 TRNA(Gln) + 0.018 TRNA(Arg) + 0.023 TRNA(Ser) + 0.019 TRNA(Thr) + 0.023 TRNA(Val) + 0.013 TRNA(Trp) + 0.015 TRNA(Tyr) + 0.39 capacity pm_translation + 0.39 ADP + 0.039 capacity pm_folding + macromolecule b1622 (P23256) | cytosol | - | - | -
production reaction for b1623 (µmol) | 0.001 N-Formylmethionyl-tRNA + 0.667 GTP + 1.002 H2O + 0.042 L-Alanyl-tRNA(Ala) + 0.004 L-Cysteinyl-tRNA(Cys) + 0.017 L-Aspartyl-tRNA(Asp) + 0.027 L-Glutamyl-tRNA(Glu) + 0.012 L-Phenylalanyl-tRNA(Phe) + 0.026 Glycyl-tRNA(Gly) + 0.014 L-Histidyl-tRNA(His) + 0.026 L-Isoleucyl-tRNA(Ile) + 0.008 L-Lysine-tRNA (Lys) + 0.035 L-Leucyl-tRNA(Leu) + 0.006 L-Methionyl-tRNA (Met) + 0.008 L-Asparaginyl-tRNA(Asn) + 0.012 L-Prolyl-tRNA(Pro) + 0.017 L-Glutaminyl-tRNA(Gln) + 0.021 L-Arginyl-tRNA(Arg) + 0.015 L-Seryl-tRNA(Ser) + 0.016 L-Threonyl-tRNA(Thr) + 0.02 L-Valyl-tRNA(Val) + 0.003 L-Tryptophanyl-tRNA(Trp) + 0.004 L-Tyrosyl-tRNA(Tyr) + 0.001 Zinc + 0.333 ATP → 0.007 TRNA(Met) + 0.001 L-Methionine + 0.001 Formate + 0.667 GDP + Phosphate + 1.334 H+ + 0.042 TRNA(Ala) + 0.004 TRNA(Cys) + 0.017 TRNA(Asp) + 0.027 TRNA (Glu) + 0.012 TRNA(Phe) + 0.026 TRNA(Gly) + 0.014 TRNA(His) + 0.026 TRNA(Ile) + 0.008 TRNA(Lys) + 0.035 TRNA(Leu) + 0.008 TRNA Asn C10H17O10PR2 + 0.012 TRNA(Pro) + 0.017 TRNA(Gln) + 0.021 TRNA(Arg) + 0.015 TRNA(Ser) + 0.016 TRNA(Thr) + 0.02 TRNA(Val) + 0.003 TRNA(Trp) + 0.004 TRNA(Tyr) + 0.333 capacity pm_translation + 0.333 ADP + 0.0333 capacity pm_folding + macromolecule b1623 (P22333) | cytosol | - | - | -
production reaction for b1634 (µmol) | 0.001 N-Formylmethionyl-tRNA [cytosol] + 1.001 GTP [cytosol] + 1.503 H2O [cytosol] + 0.063 L-Alanyl-tRNA(Ala) [cytosol] + 0.003 L-Cysteinyl-tRNA(Cys) [cytosol] + 0.013 L-Aspartyl-tRNA(Asp) [cytosol] + 0.014 L-Glutamyl-tRNA(Glu) [cytosol] + 0.029 L-Phenylalanyl-tRNA(Phe) [cytosol] + 0.045 Glycyl-tRNA(Gly) [cytosol] + 0.004 L-Histidyl-tRNA(His) [cytosol] + 0.041 L-Isoleucyl-tRNA(Ile) [cytosol] + 0.02 L-Lysine-tRNA (Lys) [cytosol] + 0.057 L-Leucyl-tRNA(Leu) [cytosol] + 0.027 L-Methionyl-tRNA (Met) [cytosol] + 0.016 L-Asparaginyl-tRNA(Asn) [cytosol] + 0.018 L-Prolyl-tRNA(Pro) [cytosol] + 0.015 L-Glutaminyl-tRNA(Gln) [cytosol] + 0.012 L-Arginyl-tRNA(Arg) [cytosol] + 0.032 L-Seryl-tRNA(Ser) [cytosol] + 0.019 L-Threonyl-tRNA(Thr) [cytosol] + 0.043 L-Valyl-tRNA(Val) [cytosol] + 0.01 L-Tryptophanyl-tRNA(Trp) [cytosol] + 0.019 L-Tyrosyl-tRNA(Tyr) [cytosol] + 0.5 ATP [cytosol] → 0.028 TRNA(Met) [cytosol] + 0.001 L-Methionine [cytosol] + 0.001 Formate [cytosol] + 1.001 GDP [cytosol] + 1.501 Phosphate [cytosol] + 2.002 H+ [cytosol] + 0.063 TRNA(Ala) [cytosol] + 0.003 TRNA(Cys) [cytosol] + 0.013 TRNA(Asp) [cytosol] + 0.014 TRNA (Glu) [cytosol] + 0.029 TRNA(Phe) [cytosol] + 0.045 TRNA(Gly) [cytosol] + 0.004 TRNA(His) [cytosol] + 0.041 TRNA(Ile) [cytosol] + 0.02 TRNA(Lys) [cytosol] + 0.057 TRNA(Leu) [cytosol] + 0.016 TRNA Asn C10H17O10PR2 [cytosol] + 0.018 TRNA(Pro) [cytosol] + 0.015 TRNA(Gln) [cytosol] + 0.012 TRNA(Arg) [cytosol] + 0.032 TRNA(Ser) [cytosol] + 0.019 TRNA(Thr) [cytosol] + 0.043 TRNA(Val) [cytosol] + 0.01 TRNA(Trp) [cytosol] + 0.019 TRNA(Tyr) [cytosol] + 0.5 capacity pm_translation [cytosol] + 0.5 ADP [cytosol] + 0.05 capacity pm_folding [cytosol] + macromolecule b1634 (P77304) [inner membrane] | several | - | - | -
production reaction for b1636 (µmol) | 0.001 N-Formylmethionyl-tRNA + 0.575 GTP + 0.864 H2O + 0.034 L-Alanyl-tRNA(Ala) + 0.005 L-Cysteinyl-tRNA(Cys) + 0.009 L-Aspartyl-tRNA(Asp) + 0.02 L-Glutamyl-tRNA(Glu) + 0.007 L-Phenylalanyl-tRNA(Phe) + 0.021 Glycyl-tRNA(Gly) + 0.014 L-Histidyl-tRNA(His) + 0.016 L-Isoleucyl-tRNA(Ile) + 0.011 L-Lysine-tRNA (Lys) + 0.028 L-Leucyl-tRNA(Leu) + 0.009 L-Methionyl-tRNA (Met) + 0.009 L-Asparaginyl-tRNA(Asn) + 0.014 L-Prolyl-tRNA(Pro) + 0.015 L-Glutaminyl-tRNA(Gln) + 0.011 L-Arginyl-tRNA(Arg) + 0.011 L-Seryl-tRNA(Ser) + 0.012 L-Threonyl-tRNA(Thr) + 0.03 L-Valyl-tRNA(Val) + 0.003 L-Tryptophanyl-tRNA(Trp) + 0.008 L-Tyrosyl-tRNA(Tyr) + 0.001 Magnesium + 0.287 ATP → 0.01 TRNA(Met) + 0.001 L-Methionine + 0.001 Formate + 0.575 GDP + 0.862 Phosphate + 1.15 H+ + 0.034 TRNA(Ala) + 0.005 TRNA(Cys) + 0.009 TRNA(Asp) + 0.02 TRNA (Glu) + 0.007 TRNA(Phe) + 0.021 TRNA(Gly) + 0.014 TRNA(His) + 0.016 TRNA(Ile) + 0.011 TRNA(Lys) + 0.028 TRNA(Leu) + 0.009 TRNA Asn C10H17O10PR2 + 0.014 TRNA(Pro) + 0.015 TRNA(Gln) + 0.011 TRNA(Arg) + 0.011 TRNA(Ser) + 0.012 TRNA(Thr) + 0.03 TRNA(Val) + 0.003 TRNA(Trp) + 0.008 TRNA(Tyr) + 0.287 capacity pm_translation + 0.287 ADP + 0.0287 capacity pm_folding + macromolecule b1636 (P77150) | cytosol | - | - | -
production reaction for b1637 (µmol) | 0.001 N-Formylmethionyl-tRNA + 0.849 GTP + 1.275 H2O + 0.036 L-Alanyl-tRNA(Ala) + 0.007 L-Cysteinyl-tRNA(Cys) + 0.024 L-Aspartyl-tRNA(Asp) + 0.031 L-Glutamyl-tRNA(Glu) + 0.025 L-Phenylalanyl-tRNA(Phe) + 0.034 Glycyl-tRNA(Gly) + 0.006 L-Histidyl-tRNA(His) + 0.02 L-Isoleucyl-tRNA(Ile) + 0.028 L-Lysine-tRNA (Lys) + 0.044 L-Leucyl-tRNA(Leu) + 0.007 L-Methionyl-tRNA (Met) + 0.02 L-Asparaginyl-tRNA(Asn) + 0.013 L-Prolyl-tRNA(Pro) + 0.027 L-Glutaminyl-tRNA(Gln) + 0.02 L-Arginyl-tRNA(Arg) + 0.021 L-Seryl-tRNA(Ser) + 0.021 L-Threonyl-tRNA(Thr) + 0.023 L-Valyl-tRNA(Val) + 0.006 L-Tryptophanyl-tRNA(Trp) + 0.011 L-Tyrosyl-tRNA(Tyr) + 0.424 ATP → 0.008 TRNA(Met) + 0.001 L-Methionine + 0.001 Formate + 0.849 GDP + 1.273 Phosphate + 1.698 H+ + 0.036 TRNA(Ala) + 0.007 TRNA(Cys) + 0.024 TRNA(Asp) + 0.031 TRNA (Glu) + 0.025 TRNA(Phe) + 0.034 TRNA(Gly) + 0.006 TRNA(His) + 0.02 TRNA(Ile) + 0.028 TRNA(Lys) + 0.044 TRNA(Leu) + 0.02 TRNA Asn C10H17O10PR2 + 0.013 TRNA(Pro) + 0.027 TRNA(Gln) + 0.02 TRNA(Arg) + 0.021 TRNA(Ser) + 0.021 TRNA(Thr) + 0.023 TRNA(Val) + 0.006 TRNA(Trp) + 0.011 TRNA(Tyr) + 0.424 capacity pm_translation + 0.424 ADP + 0.0424 capacity pm_folding + macromolecule b1637 (P0AGJ9) | cytosol | - | - | -
production reaction for b1638 (µmol) | 0.001 N-Formylmethionyl-tRNA + 0.437 GTP + 0.657 H2O + 0.013 L-Alanyl-tRNA(Ala) + 0.001 L-Cysteinyl-tRNA(Cys) + 0.011 L-Aspartyl-tRNA(Asp) + 0.017 L-Glutamyl-tRNA(Glu) + 0.01 L-Phenylalanyl-tRNA(Phe) + 0.013 Glycyl-tRNA(Gly) + 0.008 L-Histidyl-tRNA(His) + 0.009 L-Isoleucyl-tRNA(Ile) + 0.012 L-Lysine-tRNA (Lys) + 0.024 L-Leucyl-tRNA(Leu) + 0.005 L-Methionyl-tRNA (Met) + 0.005 L-Asparaginyl-tRNA(Asn) + 0.01 L-Prolyl-tRNA(Pro) + 0.015 L-Glutaminyl-tRNA(Gln) + 0.02 L-Arginyl-tRNA(Arg) + 0.014 L-Seryl-tRNA(Ser) + 0.007 L-Threonyl-tRNA(Thr) + 0.012 L-Valyl-tRNA(Val) + 0.006 L-Tryptophanyl-tRNA(Trp) + 0.006 L-Tyrosyl-tRNA(Tyr) + 0.001 FMN + 0.218 ATP → 0.006 TRNA(Met) + 0.001 L-Methionine + 0.001 Formate + 0.437 GDP + 0.655 Phosphate + 0.874 H+ + 0.013 TRNA(Ala) + 0.001 TRNA(Cys) + 0.011 TRNA(Asp) + 0.017 TRNA (Glu) + 0.01 TRNA(Phe) + 0.013 TRNA(Gly) + 0.008 TRNA(His) + 0.009 TRNA(Ile) + 0.012 TRNA(Lys) + 0.024 TRNA(Leu) + 0.005 TRNA Asn C10H17O10PR2 + 0.01 TRNA(Pro) + 0.015 TRNA(Gln) + 0.02 TRNA(Arg) + 0.014 TRNA(Ser) + 0.007 TRNA(Thr) + 0.012 TRNA(Val) + 0.006 TRNA(Trp) + 0.006 TRNA(Tyr) + 0.218 capacity pm_translation + 0.218 ADP + 0.0218 capacity pm_folding + macromolecule b1638 (P0AFI7) | cytosol | - | - | -
production reaction for b1640 (µmol) | 0.001 N-Formylmethionyl-tRNA + 0.739 GTP + 1.11 H2O + 0.038 L-Alanyl-tRNA(Ala) + 0.004 L-Cysteinyl-tRNA(Cys) + 0.02 L-Aspartyl-tRNA(Asp) + 0.013 L-Glutamyl-tRNA(Glu) + 0.01 L-Phenylalanyl-tRNA(Phe) + 0.04 Glycyl-tRNA(Gly) + 0.009 L-Histidyl-tRNA(His) + 0.018 L-Isoleucyl-tRNA(Ile) + 0.007 L-Lysine-tRNA (Lys) + 0.046 L-Leucyl-tRNA(Leu) + 0.009 L-Methionyl-tRNA (Met) + 0.012 L-Asparaginyl-tRNA(Asn) + 0.023 L-Prolyl-tRNA(Pro) + 0.022 L-Glutaminyl-tRNA(Gln) + 0.019 L-Arginyl-tRNA(Arg) + 0.017 L-Seryl-tRNA(Ser) + 0.022 L-Threonyl-tRNA(Thr) + 0.027 L-Valyl-tRNA(Val) + 0.008 L-Tryptophanyl-tRNA(Trp) + 0.005 L-Tyrosyl-tRNA(Tyr) + 0.369 ATP → 0.01 TRNA(Met) + 0.001 L-Methionine + 0.001 Formate + 0.739 GDP + 1.108 Phosphate + 1.478 H+ + 0.038 TRNA(Ala) + 0.004 TRNA(Cys) + 0.02 TRNA(Asp) + 0.013 TRNA (Glu) + 0.01 TRNA(Phe) + 0.04 TRNA(Gly) + 0.009 TRNA(His) + 0.018 TRNA(Ile) + 0.007 TRNA(Lys) + 0.046 TRNA(Leu) + 0.012 TRNA Asn C10H17O10PR2 + 0.023 TRNA(Pro) + 0.022 TRNA(Gln) + 0.019 TRNA(Arg) + 0.017 TRNA(Ser) + 0.022 TRNA(Thr) + 0.027 TRNA(Val) + 0.008 TRNA(Trp) + 0.005 TRNA(Tyr) + 0.369 capacity pm_translation + 0.369 ADP + 0.0369 capacity pm_folding + macromolecule b1640 (P77570) | cytosol | - | - | -
production reaction for b1646 (µmol) | 0.001 N-Formylmethionyl-tRNA [cytosol] + 0.347 GTP [cytosol] + 1.214 H2O [cytosol] + 0.02 L-Alanyl-tRNA(Ala) [cytosol] + 0.002 L-Cysteinyl-tRNA(Cys) [cytosol] + 0.011 L-Aspartyl-tRNA(Asp) [cytosol] + 0.01 L-Glutamyl-tRNA(Glu) [cytosol] + 0.003 L-Phenylalanyl-tRNA(Phe) [cytosol] + 0.024 Glycyl-tRNA(Gly) [cytosol] + 0.007 L-Histidyl-tRNA(His) [cytosol] + 0.007 L-Isoleucyl-tRNA(Ile) [cytosol] + 0.014 L-Lysine-tRNA (Lys) [cytosol] + 0.015 L-Leucyl-tRNA(Leu) [cytosol] + 0.004 L-Methionyl-tRNA (Met) [cytosol] + 0.005 L-Asparaginyl-tRNA(Asn) [cytosol] + 0.01 L-Prolyl-tRNA(Pro) [cytosol] + 0.006 L-Glutaminyl-tRNA(Gln) [cytosol] + 0.003 L-Arginyl-tRNA(Arg) [cytosol] + 0.011 L-Seryl-tRNA(Ser) [cytosol] + 0.008 L-Threonyl-tRNA(Thr) [cytosol] + 0.012 L-Valyl-tRNA(Val) [cytosol] + 0.001 L-Tyrosyl-tRNA(Tyr) [cytosol] + 0.001 Copper [cytosol] + 0.001 Zinc [cytosol] + 0.865 ATP [cytosol] → 0.005 TRNA(Met) [cytosol] + 0.001 L-Methionine [cytosol] + 0.001 Formate [cytosol] + 0.347 GDP [cytosol] + 1.212 Phosphate [cytosol] + 1.386 H+ [cytosol] + 0.02 TRNA(Ala) [cytosol] + 0.002 TRNA(Cys) [cytosol] + 0.011 TRNA(Asp) [cytosol] + 0.01 TRNA (Glu) [cytosol] + 0.003 TRNA(Phe) [cytosol] + 0.024 TRNA(Gly) [cytosol] + 0.007 TRNA(His) [cytosol] + 0.007 TRNA(Ile) [cytosol] + 0.014 TRNA(Lys) [cytosol] + 0.015 TRNA(Leu) [cytosol] + 0.005 TRNA Asn C10H17O10PR2 [cytosol] + 0.01 TRNA(Pro) [cytosol] + 0.006 TRNA(Gln) [cytosol] + 0.003 TRNA(Arg) [cytosol] + 0.011 TRNA(Ser) [cytosol] + 0.008 TRNA(Thr) [cytosol] + 0.012 TRNA(Val) [cytosol] + 0.001 TRNA(Tyr) [cytosol] + 0.173 capacity pm_translation [cytosol] + 0.865 ADP [cytosol] + 0.0173 capacity pm_folding [cytosol] + 0.173 capacity pm_secretion [cytosol] + macromolecule b1646 (P0AGD1) [periplasm] | several | - | - | -
production reaction for b1651 (µmol) | 0.001 N-Formylmethionyl-tRNA + 0.271 GTP + 0.408 H2O + 0.01 L-Alanyl-tRNA(Ala) + 0.001 L-Cysteinyl-tRNA(Cys) + 0.007 L-Aspartyl-tRNA(Asp) + 0.014 L-Glutamyl-tRNA(Glu) + 0.003 L-Phenylalanyl-tRNA(Phe) + 0.016 Glycyl-tRNA(Gly) + 0.002 L-Histidyl-tRNA(His) + 0.007 L-Isoleucyl-tRNA(Ile) + 0.008 L-Lysine-tRNA (Lys) + 0.013 L-Leucyl-tRNA(Leu) + 0.003 L-Methionyl-tRNA (Met) + 0.006 L-Asparaginyl-tRNA(Asn) + 0.004 L-Prolyl-tRNA(Pro) + 0.002 L-Glutaminyl-tRNA(Gln) + 0.007 L-Arginyl-tRNA(Arg) + 0.004 L-Seryl-tRNA(Ser) + 0.009 L-Threonyl-tRNA(Thr) + 0.01 L-Valyl-tRNA(Val) + 0.001 L-Tryptophanyl-tRNA(Trp) + 0.008 L-Tyrosyl-tRNA(Tyr) + 0.001 Nickel + 0.135 ATP → 0.004 TRNA(Met) + 0.001 L-Methionine + 0.001 Formate + 0.271 GDP + 0.406 Phosphate + 0.542 H+ + 0.01 TRNA(Ala) + 0.001 TRNA(Cys) + 0.007 TRNA(Asp) + 0.014 TRNA (Glu) + 0.003 TRNA(Phe) + 0.016 TRNA(Gly) + 0.002 TRNA(His) + 0.007 TRNA(Ile) + 0.008 TRNA(Lys) + 0.013 TRNA(Leu) + 0.006 TRNA Asn C10H17O10PR2 + 0.004 TRNA(Pro) + 0.002 TRNA(Gln) + 0.007 TRNA(Arg) + 0.004 TRNA(Ser) + 0.009 TRNA(Thr) + 0.01 TRNA(Val) + 0.001 TRNA(Trp) + 0.008 TRNA(Tyr) + 0.135 capacity pm_translation + 0.135 ADP + 0.0135 capacity pm_folding + macromolecule b1651 (P0AC81) | cytosol | - | - | -
production reaction for b1655 (µmol) | 0.001 N-Formylmethionyl-tRNA [cytosol] + 0.543 GTP [cytosol] + 1.9 H2O [cytosol] + 0.03 L-Alanyl-tRNA(Ala) [cytosol] + 0.004 L-Cysteinyl-tRNA(Cys) [cytosol] + 0.008 L-Aspartyl-tRNA(Asp) [cytosol] + 0.007 L-Glutamyl-tRNA(Glu) [cytosol] + 0.006 L-Phenylalanyl-tRNA(Phe) [cytosol] + 0.015 Glycyl-tRNA(Gly) [cytosol] + 0.008 L-Histidyl-tRNA(His) [cytosol] + 0.012 L-Isoleucyl-tRNA(Ile) [cytosol] + 0.037 L-Lysine-tRNA (Lys) [cytosol] + 0.014 L-Leucyl-tRNA(Leu) [cytosol] + 0.006 L-Methionyl-tRNA (Met) [cytosol] + 0.008 L-Asparaginyl-tRNA(Asn) [cytosol] + 0.008 L-Prolyl-tRNA(Pro) [cytosol] + 0.01 L-Glutaminyl-tRNA(Gln) [cytosol] + 0.018 L-Arginyl-tRNA(Arg) [cytosol] + 0.025 L-Seryl-tRNA(Ser) [cytosol] + 0.03 L-Threonyl-tRNA(Thr) [cytosol] + 0.014 L-Valyl-tRNA(Val) [cytosol] + 0.002 L-Tryptophanyl-tRNA(Trp) [cytosol] + 0.009 L-Tyrosyl-tRNA(Tyr) [cytosol] + 1.355 ATP [cytosol] → 0.007 TRNA(Met) [cytosol] + 0.001 L-Methionine [cytosol] + 0.001 Formate [cytosol] + 0.543 GDP [cytosol] + 1.898 Phosphate [cytosol] + 2.17 H+ [cytosol] + 0.03 TRNA(Ala) [cytosol] + 0.004 TRNA(Cys) [cytosol] + 0.008 TRNA(Asp) [cytosol] + 0.007 TRNA (Glu) [cytosol] + 0.006 TRNA(Phe) [cytosol] + 0.015 TRNA(Gly) [cytosol] + 0.008 TRNA(His) [cytosol] + 0.012 TRNA(Ile) [cytosol] + 0.037 TRNA(Lys) [cytosol] + 0.014 TRNA(Leu) [cytosol] + 0.008 TRNA Asn C10H17O10PR2 [cytosol] + 0.008 TRNA(Pro) [cytosol] + 0.01 TRNA(Gln) [cytosol] + 0.018 TRNA(Arg) [cytosol] + 0.025 TRNA(Ser) [cytosol] + 0.03 TRNA(Thr) [cytosol] + 0.014 TRNA(Val) [cytosol] + 0.002 TRNA(Trp) [cytosol] + 0.009 TRNA(Tyr) [cytosol] + 0.271 capacity pm_translation [cytosol] + 1.355 ADP [cytosol] + 0.0271 capacity pm_folding [cytosol] + 0.271 capacity pm_secretion [cytosol] + macromolecule b1655 (P76190) [periplasm] | several | - | - | -
production reaction for b1661 (µmol) | 0.001 N-Formylmethionyl-tRNA + 0.765 GTP + 1.149 H2O + 0.029 L-Alanyl-tRNA(Ala) + 0.008 L-Cysteinyl-tRNA(Cys) + 0.029 L-Aspartyl-tRNA(Asp) + 0.021 L-Glutamyl-tRNA(Glu) + 0.02 L-Phenylalanyl-tRNA(Phe) + 0.026 Glycyl-tRNA(Gly) + 0.008 L-Histidyl-tRNA(His) + 0.019 L-Isoleucyl-tRNA(Ile) + 0.019 L-Lysine-tRNA (Lys) + 0.035 L-Leucyl-tRNA(Leu) + 0.013 L-Methionyl-tRNA (Met) + 0.019 L-Asparaginyl-tRNA(Asn) + 0.013 L-Prolyl-tRNA(Pro) + 0.016 L-Glutaminyl-tRNA(Gln) + 0.024 L-Arginyl-tRNA(Arg) + 0.023 L-Seryl-tRNA(Ser) + 0.009 L-Threonyl-tRNA(Thr) + 0.024 L-Valyl-tRNA(Val) + 0.011 L-Tryptophanyl-tRNA(Trp) + 0.016 L-Tyrosyl-tRNA(Tyr) + 0.382 ATP → 0.014 TRNA(Met) + 0.001 L-Methionine + 0.001 Formate + 0.765 GDP + 1.147 Phosphate + 1.53 H+ + 0.029 TRNA(Ala) + 0.008 TRNA(Cys) + 0.029 TRNA(Asp) + 0.021 TRNA (Glu) + 0.02 TRNA(Phe) + 0.026 TRNA(Gly) + 0.008 TRNA(His) + 0.019 TRNA(Ile) + 0.019 TRNA(Lys) + 0.035 TRNA(Leu) + 0.019 TRNA Asn C10H17O10PR2 + 0.013 TRNA(Pro) + 0.016 TRNA(Gln) + 0.024 TRNA(Arg) + 0.023 TRNA(Ser) + 0.009 TRNA(Thr) + 0.024 TRNA(Val) + 0.011 TRNA(Trp) + 0.016 TRNA(Tyr) + 0.382 capacity pm_translation + 0.382 ADP + 0.0382 capacity pm_folding + macromolecule b1661 (P0A9H7) | cytosol | - | - | -
production reaction for b1662 (µmol) | 0.001 N-Formylmethionyl-tRNA + 0.427 GTP + 0.642 H2O + 0.013 L-Alanyl-tRNA(Ala) + 0.003 L-Cysteinyl-tRNA(Cys) + 0.011 L-Aspartyl-tRNA(Asp) + 0.016 L-Glutamyl-tRNA(Glu) + 0.007 L-Phenylalanyl-tRNA(Phe) + 0.018 Glycyl-tRNA(Gly) + 0.007 L-Histidyl-tRNA(His) + 0.015 L-Isoleucyl-tRNA(Ile) + 0.012 L-Lysine-tRNA (Lys) + 0.019 L-Leucyl-tRNA(Leu) + 0.007 L-Methionyl-tRNA (Met) + 0.011 L-Asparaginyl-tRNA(Asn) + 0.006 L-Prolyl-tRNA(Pro) + 0.007 L-Glutaminyl-tRNA(Gln) + 0.009 L-Arginyl-tRNA(Arg) + 0.008 L-Seryl-tRNA(Ser) + 0.02 L-Threonyl-tRNA(Thr) + 0.02 L-Valyl-tRNA(Val) + 0.002 L-Tryptophanyl-tRNA(Trp) + 0.002 L-Tyrosyl-tRNA(Tyr) + 0.213 ATP → 0.008 TRNA(Met) + 0.001 L-Methionine + 0.001 Formate + 0.427 GDP + 0.64 Phosphate + 0.854 H+ + 0.013 TRNA(Ala) + 0.003 TRNA(Cys) + 0.011 TRNA(Asp) + 0.016 TRNA (Glu) + 0.007 TRNA(Phe) + 0.018 TRNA(Gly) + 0.007 TRNA(His) + 0.015 TRNA(Ile) + 0.012 TRNA(Lys) + 0.019 TRNA(Leu) + 0.011 TRNA Asn C10H17O10PR2 + 0.006 TRNA(Pro) + 0.007 TRNA(Gln) + 0.009 TRNA(Arg) + 0.008 TRNA(Ser) + 0.02 TRNA(Thr) + 0.02 TRNA(Val) + 0.002 TRNA(Trp) + 0.002 TRNA(Tyr) + 0.213 capacity pm_translation + 0.213 ADP + 0.0213 capacity pm_folding + macromolecule b1662 (P0AFU8) | cytosol | - | - | -
production reaction for b1676 (µmol) | 0.001 N-Formylmethionyl-tRNA + 0.941 GTP + 1.413 H2O + 0.041 L-Alanyl-tRNA(Ala) + 0.006 L-Cysteinyl-tRNA(Cys) + 0.027 L-Aspartyl-tRNA(Asp) + 0.035 L-Glutamyl-tRNA(Glu) + 0.012 L-Phenylalanyl-tRNA(Phe) + 0.04 Glycyl-tRNA(Gly) + 0.008 L-Histidyl-tRNA(His) + 0.033 L-Isoleucyl-tRNA(Ile) + 0.034 L-Lysine-tRNA (Lys) + 0.04 L-Leucyl-tRNA(Leu) + 0.018 L-Methionyl-tRNA (Met) + 0.024 L-Asparaginyl-tRNA(Asn) + 0.012 L-Prolyl-tRNA(Pro) + 0.012 L-Glutaminyl-tRNA(Gln) + 0.021 L-Arginyl-tRNA(Arg) + 0.024 L-Seryl-tRNA(Ser) + 0.034 L-Threonyl-tRNA(Thr) + 0.044 L-Valyl-tRNA(Val) + 0.005 L-Tyrosyl-tRNA(Tyr) + 0.001 Magnesium + 0.001 Potassium + 0.47 ATP → 0.019 TRNA(Met) + 0.001 L-Methionine + 0.001 Formate + 0.941 GDP + 1.411 Phosphate + 1.882 H+ + 0.041 TRNA(Ala) + 0.006 TRNA(Cys) + 0.027 TRNA(Asp) + 0.035 TRNA (Glu) + 0.012 TRNA(Phe) + 0.04 TRNA(Gly) + 0.008 TRNA(His) + 0.033 TRNA(Ile) + 0.034 TRNA(Lys) + 0.04 TRNA(Leu) + 0.024 TRNA Asn C10H17O10PR2 + 0.012 TRNA(Pro) + 0.012 TRNA(Gln) + 0.021 TRNA(Arg) + 0.024 TRNA(Ser) + 0.034 TRNA(Thr) + 0.044 TRNA(Val) + 0.005 TRNA(Tyr) + 0.47 capacity pm_translation + 0.47 ADP + 0.047 capacity pm_folding + macromolecule b1676 (P0AD61) | cytosol | - | - | -
production reaction for b1678 (µmol) | 0.001 N-Formylmethionyl-tRNA [cytosol] + 0.669 GTP [cytosol] + 2.341 H2O [cytosol] + 0.031 L-Alanyl-tRNA(Ala) [cytosol] + 0.001 L-Cysteinyl-tRNA(Cys) [cytosol] + 0.009 L-Aspartyl-tRNA(Asp) [cytosol] + 0.016 L-Glutamyl-tRNA(Glu) [cytosol] + 0.005 L-Phenylalanyl-tRNA(Phe) [cytosol] + 0.027 Glycyl-tRNA(Gly) [cytosol] + 0.003 L-Histidyl-tRNA(His) [cytosol] + 0.019 L-Isoleucyl-tRNA(Ile) [cytosol] + 0.012 L-Lysine-tRNA (Lys) [cytosol] + 0.03 L-Leucyl-tRNA(Leu) [cytosol] + 0.007 L-Methionyl-tRNA (Met) [cytosol] + 0.018 L-Asparaginyl-tRNA(Asn) [cytosol] + 0.033 L-Prolyl-tRNA(Pro) [cytosol] + 0.019 L-Glutaminyl-tRNA(Gln) [cytosol] + 0.02 L-Arginyl-tRNA(Arg) [cytosol] + 0.019 L-Seryl-tRNA(Ser) [cytosol] + 0.023 L-Threonyl-tRNA(Thr) [cytosol] + 0.027 L-Valyl-tRNA(Val) [cytosol] + 0.002 L-Tryptophanyl-tRNA(Trp) [cytosol] + 0.013 L-Tyrosyl-tRNA(Tyr) [cytosol] + 1.67 ATP [cytosol] → 0.008 TRNA(Met) [cytosol] + 0.001 L-Methionine [cytosol] + 0.001 Formate [cytosol] + 0.669 GDP [cytosol] + 2.339 Phosphate [cytosol] + 2.674 H+ [cytosol] + 0.031 TRNA(Ala) [cytosol] + 0.001 TRNA(Cys) [cytosol] + 0.009 TRNA(Asp) [cytosol] + 0.016 TRNA (Glu) [cytosol] + 0.005 TRNA(Phe) [cytosol] + 0.027 TRNA(Gly) [cytosol] + 0.003 TRNA(His) [cytosol] + 0.019 TRNA(Ile) [cytosol] + 0.012 TRNA(Lys) [cytosol] + 0.03 TRNA(Leu) [cytosol] + 0.018 TRNA Asn C10H17O10PR2 [cytosol] + 0.033 TRNA(Pro) [cytosol] + 0.019 TRNA(Gln) [cytosol] + 0.02 TRNA(Arg) [cytosol] + 0.019 TRNA(Ser) [cytosol] + 0.023 TRNA(Thr) [cytosol] + 0.027 TRNA(Val) [cytosol] + 0.002 TRNA(Trp) [cytosol] + 0.013 TRNA(Tyr) [cytosol] + 0.334 capacity pm_translation [cytosol] + 1.67 ADP [cytosol] + 0.0334 capacity pm_folding [cytosol] + 0.334 capacity pm_secretion [cytosol] + macromolecule b1678 (P76193) [periplasm] | several | - | - | -
production reaction for b1680 (µmol) | 0.001 N-Formylmethionyl-tRNA + 0.813 GTP + 1.221 H2O + 0.043 L-Alanyl-tRNA(Ala) + 0.004 L-Cysteinyl-tRNA(Cys) + 0.015 L-Aspartyl-tRNA(Asp) + 0.025 L-Glutamyl-tRNA(Glu) + 0.011 L-Phenylalanyl-tRNA(Phe) + 0.034 Glycyl-tRNA(Gly) + 0.018 L-Histidyl-tRNA(His) + 0.021 L-Isoleucyl-tRNA(Ile) + 0.01 L-Lysine-tRNA (Lys) + 0.045 L-Leucyl-tRNA(Leu) + 0.013 L-Methionyl-tRNA (Met) + 0.021 L-Asparaginyl-tRNA(Asn) + 0.018 L-Prolyl-tRNA(Pro) + 0.014 L-Glutaminyl-tRNA(Gln) + 0.019 L-Arginyl-tRNA(Arg) + 0.021 L-Seryl-tRNA(Ser) + 0.022 L-Threonyl-tRNA(Thr) + 0.032 L-Valyl-tRNA(Val) + 0.005 L-Tryptophanyl-tRNA(Trp) + 0.015 L-Tyrosyl-tRNA(Tyr) + 0.001 Pyridoxal 5'-phosphate + 0.406 ATP → 0.014 TRNA(Met) + 0.001 L-Methionine + 0.001 Formate + 0.813 GDP + 1.219 Phosphate + 1.626 H+ + 0.043 TRNA(Ala) + 0.004 TRNA(Cys) + 0.015 TRNA(Asp) + 0.025 TRNA (Glu) + 0.011 TRNA(Phe) + 0.034 TRNA(Gly) + 0.018 TRNA(His) + 0.021 TRNA(Ile) + 0.01 TRNA(Lys) + 0.045 TRNA(Leu) + 0.021 TRNA Asn C10H17O10PR2 + 0.018 TRNA(Pro) + 0.014 TRNA(Gln) + 0.019 TRNA(Arg) + 0.021 TRNA(Ser) + 0.022 TRNA(Thr) + 0.032 TRNA(Val) + 0.005 TRNA(Trp) + 0.015 TRNA(Tyr) + 0.406 capacity pm_translation + 0.406 ADP + 0.0406 capacity pm_folding + macromolecule b1680 (P77444) | cytosol | - | - | -
production reaction for b1684 (µmol) | 0.001 N-Formylmethionyl-tRNA + 0.245 GTP + 0.369 H2O + 0.009 L-Alanyl-tRNA(Ala) + 0.003 L-Cysteinyl-tRNA(Cys) + 0.009 L-Aspartyl-tRNA(Asp) + 0.007 L-Glutamyl-tRNA(Glu) + 0.01 L-Phenylalanyl-tRNA(Phe) + 0.014 Glycyl-tRNA(Gly) + 0.004 L-Histidyl-tRNA(His) + 0.004 L-Isoleucyl-tRNA(Ile) + 0.006 L-Lysine-tRNA (Lys) + 0.01 L-Leucyl-tRNA(Leu) + 0.004 L-Methionyl-tRNA (Met) + 0.004 L-Asparaginyl-tRNA(Asn) + 0.007 L-Prolyl-tRNA(Pro) + 0.007 L-Glutaminyl-tRNA(Gln) + 0.003 L-Arginyl-tRNA(Arg) + 0.004 L-Seryl-tRNA(Ser) + 0.005 L-Threonyl-tRNA(Thr) + 0.01 L-Valyl-tRNA(Val) + 0.001 L-Tryptophanyl-tRNA(Trp) + 0.001 L-Tyrosyl-tRNA(Tyr) + 0.122 ATP → 0.005 TRNA(Met) + 0.001 L-Methionine + 0.001 Formate + 0.245 GDP + 0.367 Phosphate + 0.49 H+ + 0.009 TRNA(Ala) + 0.003 TRNA(Cys) + 0.009 TRNA(Asp) + 0.007 TRNA (Glu) + 0.01 TRNA(Phe) + 0.014 TRNA(Gly) + 0.004 TRNA(His) + 0.004 TRNA(Ile) + 0.006 TRNA(Lys) + 0.01 TRNA(Leu) + 0.004 TRNA Asn C10H17O10PR2 + 0.007 TRNA(Pro) + 0.007 TRNA(Gln) + 0.003 TRNA(Arg) + 0.004 TRNA(Ser) + 0.005 TRNA(Thr) + 0.01 TRNA(Val) + 0.001 TRNA(Trp) + 0.001 TRNA(Tyr) + 0.122 capacity pm_translation + 0.122 ADP + 0.0122 capacity pm_folding + macromolecule b1684 (P77667) | cytosol | - | - | -
production reaction for b1686 (µmol) | 0.001 N-Formylmethionyl-tRNA + 0.273 GTP + 0.411 H2O + 0.009 L-Alanyl-tRNA(Ala) + 0.004 L-Cysteinyl-tRNA(Cys) + 0.005 L-Aspartyl-tRNA(Asp) + 0.011 L-Glutamyl-tRNA(Glu) + 0.004 L-Phenylalanyl-tRNA(Phe) + 0.015 Glycyl-tRNA(Gly) + 0.005 L-Histidyl-tRNA(His) + 0.009 L-Isoleucyl-tRNA(Ile) + 0.006 L-Lysine-tRNA (Lys) + 0.014 L-Leucyl-tRNA(Leu) + 0.004 L-Methionyl-tRNA (Met) + 0.004 L-Asparaginyl-tRNA(Asn) + 0.003 L-Prolyl-tRNA(Pro) + 0.004 L-Glutaminyl-tRNA(Gln) + 0.01 L-Arginyl-tRNA(Arg) + 0.008 L-Seryl-tRNA(Ser) + 0.007 L-Threonyl-tRNA(Thr) + 0.011 L-Valyl-tRNA(Val) + 0.002 L-Tryptophanyl-tRNA(Trp) + 0.001 L-Tyrosyl-tRNA(Tyr) + 0.136 ATP → 0.005 TRNA(Met) + 0.001 L-Methionine + 0.001 Formate + 0.273 GDP + 0.409 Phosphate + 0.546 H+ + 0.009 TRNA(Ala) + 0.004 TRNA(Cys) + 0.005 TRNA(Asp) + 0.011 TRNA (Glu) + 0.004 TRNA(Phe) + 0.015 TRNA(Gly) + 0.005 TRNA(His) + 0.009 TRNA(Ile) + 0.006 TRNA(Lys) + 0.014 TRNA(Leu) + 0.004 TRNA Asn C10H17O10PR2 + 0.003 TRNA(Pro) + 0.004 TRNA(Gln) + 0.01 TRNA(Arg) + 0.008 TRNA(Ser) + 0.007 TRNA(Thr) + 0.011 TRNA(Val) + 0.002 TRNA(Trp) + 0.001 TRNA(Tyr) + 0.136 capacity pm_translation + 0.136 ADP + 0.0136 capacity pm_folding + macromolecule b1686 (P77781) | cytosol | - | - | -
production reaction for b1692 (µmol) | 0.001 N-Formylmethionyl-tRNA + 0.577 GTP + 0.867 H2O + 0.03 L-Alanyl-tRNA(Ala) + 0.004 L-Cysteinyl-tRNA(Cys) + 0.017 L-Aspartyl-tRNA(Asp) + 0.018 L-Glutamyl-tRNA(Glu) + 0.012 L-Phenylalanyl-tRNA(Phe) + 0.029 Glycyl-tRNA(Gly) + 0.004 L-Histidyl-tRNA(His) + 0.014 L-Isoleucyl-tRNA(Ile) + 0.019 L-Lysine-tRNA (Lys) + 0.031 L-Leucyl-tRNA(Leu) + 0.011 L-Methionyl-tRNA (Met) + 0.013 L-Asparaginyl-tRNA(Asn) + 0.01 L-Prolyl-tRNA(Pro) + 0.013 L-Glutaminyl-tRNA(Gln) + 0.007 L-Arginyl-tRNA(Arg) + 0.009 L-Seryl-tRNA(Ser) + 0.019 L-Threonyl-tRNA(Thr) + 0.017 L-Valyl-tRNA(Val) + 0.002 L-Tryptophanyl-tRNA(Trp) + 0.009 L-Tyrosyl-tRNA(Tyr) + 0.288 ATP → 0.012 TRNA(Met) + 0.001 L-Methionine + 0.001 Formate + 0.577 GDP + 0.865 Phosphate + 1.154 H+ + 0.03 TRNA(Ala) + 0.004 TRNA(Cys) + 0.017 TRNA(Asp) + 0.018 TRNA (Glu) + 0.012 TRNA(Phe) + 0.029 TRNA(Gly) + 0.004 TRNA(His) + 0.014 TRNA(Ile) + 0.019 TRNA(Lys) + 0.031 TRNA(Leu) + 0.013 TRNA Asn C10H17O10PR2 + 0.01 TRNA(Pro) + 0.013 TRNA(Gln) + 0.007 TRNA(Arg) + 0.009 TRNA(Ser) + 0.019 TRNA(Thr) + 0.017 TRNA(Val) + 0.002 TRNA(Trp) + 0.009 TRNA(Tyr) + 0.288 capacity pm_translation + 0.288 ADP + 0.0288 capacity pm_folding + macromolecule b1692 (P0A6D5) | cytosol | - | - | -